One subsystem of Path2Models BMID000000140274, a genome-scale metabolic model of Dehalococcoides sp. (strain VS): 1 reaction and 7 genes.
The model assigns no subsystems; reactions are grouped by the KEGG pathway of their KEGG reaction, so a group may be only a fragment of its pathway. Arrows are two-way because the pipeline did not curate directions.

1. R08034, EC 1.12.7.2, 1.12.99.6, 1.2.7.1, 1.2.7.4, 1.2.99.2, 2.1.1.245
   2,4-Diamino-6-nitrotoluene <=> 2,4-Diamino-6-hydroxylaminotoluene  (intracellular)
   Genes: DhcVS_630 or DhcVS_631 or DhcVS_632 or DhcVS_633 or DhcVS_951 or DhcVS_120 or DhcVS_121

Genes: DhcVS_630, DhcVS_631, DhcVS_632, DhcVS_633, DhcVS_951, DhcVS_120, DhcVS_121

Subsystem: Nitrotoluene degradation